iRR1083 (opencobra/m_model_collection): Oxidative Phosphorylation
Organism: Salmonella enterica subsp. enterica serovar Typhimurium str. LT2
28 reactions and 62 genes.
The model file names no subsystems; reactions are grouped by the subsystem or pathway that their identifiers have in BiGG, VMH, KEGG or MetaCyc, so a group may be only a fragment of its pathway.

- Phosphate [cytosol] + ADP [cytosol] + 4 H [extra_organism] <-> H2O [cytosol] + 3 H [cytosol] + ATP [cytosol]. ATP synthase four protons for one ATP (EC 3.6.3.14), encoded by (atpF and atpE and atpB) and (atpC and atpD and atpG and atpA and atpH) and atpI.
- L Carnitine + gamma butyrobetainyl CoA <-> gamma butyrobetaine + Carnitinyl CoA in the cytosol. gamma butyrobetainyl CoA carnitine CoA transferase (EC 2.8.3.21), encoded by caiB.
- L Carnitine + crotonobetainyl CoA <-> crotonobetaine + Carnitinyl CoA in the cytosol. crotonobetainyl CoA carnitine CoA transferase (EC 2.8.3.21), encoded by caiB.
- Carnitinyl CoA <-> H2O + crotonobetainyl CoA in the cytosol. Carnityl CoA dehydratse (EC 4.2.1.149), encoded by caiD.
- 0.5 O2 [cytosol] + 2 H [cytosol] + Ubiquinol 8 [cytosol] -> Ubiquinone 8 [cytosol] + H2O [cytosol] + 2 H [extra_organism]. cytochrome oxidase bd ubiquinol 8 2 protons, encoded by cydA and cydB.
- 0.5 O2 [cytosol] + 2.5 H [cytosol] + Ubiquinol 8 [cytosol] -> Ubiquinone 8 [cytosol] + H2O [cytosol] + 2.5 H [extra_organism]. cytochrome oxidase bo3 ubiquinol 8 25 protons, encoded by cyoD and cyoC and cyoB and cyoA.
- sn Glycerol 3 phosphate + Ubiquinone 8 -> Ubiquinol 8 + Dihydroxyacetone phosphate in the cytosol. glycerol 3 phosphate dehydrogenase ubiquinone 8, encoded by glpD or (glpA and glpB and glpC).
- Ubiquinone 8 [cytosol] + D Glucose [extra_organism] + H2O [extra_organism] -> Ubiquinol 8 [cytosol] + D Gluconate [extra_organism] + H [extra_organism]. Glucose dehydrogenase ubiquinone 8 as acceptor, encoded by gcd.
- Ubiquinone 8 [cytosol] + 2 H [cytosol] + H2 [cytosol] -> Ubiquinol 8 [cytosol] + 2 H [extra_organism]. hydrogenase ubiquinone 8 2 protons, encoded by (STM1786 and STM1787 and STM1788) or (hybC and hypO).
- Ubiquinone 8 + D Lactate -> Pyruvate + Ubiquinol 8 in the cytosol. D lactate dehydrogenase, encoded by dld.
- Pyruvate + Ubiquinone 8 + H2O -> Acetate + CO2 + Ubiquinol 8 in the cytosol. pyruvate oxidase, encoded by poxB.
- Ubiquinone 8 + L Lactate -> Pyruvate + Ubiquinol 8 in the cytosol. L Lactate dehydrogenase ubiquinone (EC 1.1.2.3), encoded by lldD.
- 2 H [cytosol] + Ubiquinol 8 [cytosol] + Nitrate [cytosol] -> H2O [cytosol] + Ubiquinone 8 [cytosol] + Nitrite [cytosol] + 2 H [extra_organism]. Nitrate reductase Ubiquinol 8, encoded by (narI and narJ and narH and narG) or (narZ and narY and narW and narV).
- 5 H + Nitrite + 3 Nicotinamide adenine dinucleotide reduced -> 2 H2O + 3 NAD+ + Ammonium in the cytosol. Nitrite Reductase (EC 1.7.1.15, 1.7.1.4), encoded by nirB and nirD.
- Ubiquinone 8 + FADH2 <-> FAD + Ubiquinol 8 in the cytosol. succinate dehyrdogenase, encoded by sdhC and sdhD and sdhA and sdhB.
- 2 H [extra_organism] + NADP+ [cytosol] + Nicotinamide adenine dinucleotide reduced [cytosol] -> Nicotinamide adenine dinucleotide phosphate reduced [cytosol] + 2 H [cytosol] + NAD+ [cytosol]. NAD P transhydrogenase (EC 1.6.1.1), encoded by pntA and pntB.
- Nicotinamide adenine dinucleotide phosphate reduced + H + Oxidized thioredoxin -> Reduced thioredoxin + NADP+ in the cytosol. thioredoxin reductase NADPH (EC 1.6.4.5, 1.8.1.9), encoded by trxB.
- Menaquinol 8 [cytosol] + Dimethyl sulfoxide [extra_organism] -> Menaquinone 8 [cytosol] + H2O [extra_organism] + Dimethyl sulfide [extra_organism]. Dimethyl sulfoxide reductase Menaquinol 8, encoded by (STM0611 and STM0612 and STM0613) or (STM2528 and STM2529 and STM2530) or (dmsA and dmsB and dmsC) or (STM4305 and STM4306 and STM4307).
- sn Glycerol 3 phosphate + Menaquinone 8 -> Menaquinol 8 + Dihydroxyacetone phosphate in the cytosol. glycerol 3 phosphate dehydrogenase menaquinone 8, encoded by glpA and glpB and glpC.
- Menaquinol 8 [cytosol] + 2 H [cytosol] + Nitrate [cytosol] -> H2O [cytosol] + Menaquinone 8 [cytosol] + Nitrite [cytosol] + 2 H [extra_organism]. Nitrate reductase Menaquinol 8, encoded by (narI and narJ and narH and narG) or (narZ and narY and narW and narV).
- L Lactate + Menaquinone 8 -> Pyruvate + Menaquinol 8 in the cytosol. L Lactate dehydrogenase menaquinone (EC 1.1.2.3), encoded by lldD.
- Menaquinol 8 [cytosol] + Trimethylamine N oxide [extra_organism] + H [extra_organism] -> Trimethylamine [extra_organism] + Menaquinone 8 [cytosol] + H2O [extra_organism]. Trimethylamine N oxide reductase menaquinol 8, encoded by (dmsA and dmsB and dmsC) or (torA and torC).
- Menaquinone 8 + H + Nicotinamide adenine dinucleotide reduced -> Menaquinol 8 + NAD+ in the cytosol. NADH dehydrogenase menaquinone 8 0 protons, encoded by ndh.
- Dimethyl sulfoxide [extra_organism] + 2 Demethylmenaquinol 8 [cytosol] -> Dimethyl sulfide [extra_organism] + H2O [extra_organism] + 2 Demethylmenaquinone 8 [cytosol]. Dimethyl sulfoxide reductase Demethylmenaquinol 8, encoded by (STM4305 and STM4306 and STM4307) or (STM2528 and STM2529 and STM2530) or (dmsA and dmsB and dmsC) or (STM0611 and STM0612 and STM0613).
- sn Glycerol 3 phosphate + 2 Demethylmenaquinone 8 -> 2 Demethylmenaquinol 8 + Dihydroxyacetone phosphate in the cytosol. glycerol 3 phosphate dehydrogenase demethylmenaquinone 8 (EC 1.1.99.5), encoded by glpA and glpB and glpC.
- Trimethylamine N oxide [extra_organism] + 2 Demethylmenaquinol 8 [cytosol] + H [extra_organism] -> Trimethylamine [extra_organism] + H2O [extra_organism] + 2 Demethylmenaquinone 8 [cytosol]. Trimethylamine N oxide reductase demethylmenaquinol 8, encoded by (dmsA and dmsB and dmsC) or (torA and torC).
- 2 H [cytosol] + H2 [cytosol] + 2 Demethylmenaquinone 8 [cytosol] -> 2 Demethylmenaquinol 8 [cytosol] + 2 H [extra_organism]. Hydrogenase Demethylmenaquinone 8 2 protons (EC 1.18.99.1), encoded by (STM1786 and STM1787 and STM1788) or (hybC and hypO).
- H + Nicotinamide adenine dinucleotide reduced + 2 Demethylmenaquinone 8 -> 2 Demethylmenaquinol 8 + NAD+ in the cytosol. NADH dehydrogenase demethylmenaquinone 8 0 protons, encoded by ndh.

Genes: atpF, atpE, atpB, atpC, atpD, atpG, atpA, atpH, atpI, caiB, caiD, cydA, cydB, cyoD, cyoC, cyoB, cyoA, STM0611, STM0612, STM0613, STM2528, STM2529, STM2530, dmsA, dmsB, dmsC, STM4305, STM4306, STM4307, glpD, glpA, glpB, glpC, gcd, STM1786, STM1787, STM1788, hybC, hypO, dld, lldD, ndh, narI, narJ, narH, narG, narZ, narY, narW, narV, nirB, nirD, poxB, sdhC, sdhD, sdhA, sdhB, pntA, pntB, torA, torC, trxB